1283.980 (emmamglass/PATHGENN): Valine, leucine and isoleucine degradation
Organism: Staphylococcus haemolyticus
14 reactions and 13 genes.
The model file names no subsystems; reactions are grouped by the subsystem or pathway that their identifiers have in BiGG, VMH, KEGG or MetaCyc, so a group may be only a fragment of its pathway.
Identifiers like dex:HWD60_13890 are KEGG genes, often of other species, which seem to stand in for this genome's matching genes.

1. (S)-3-Hydroxyisobutyryl-CoA hydro-lyase, EC 4.2.1.17
   Methacrylyl-CoA + H2O ⇌ (S)-3-Hydroxyisobutyryl-CoA  (cytosol)
   Genes: dex:HWD60_13890

2. Unsaturated Acyl-Coa Hydratase, EC 4.2.1.17
   2-methyl-3-hydroxy-butyryl-CoA ⇌ Tiglyl-CoA + H2O  (cytosol)
   Genes: dex:HWD60_13890

3. 3-Hydroxy-2-methylpropanoate:NAD+ oxidoreductase, EC 1.1.1.31, 1.1.1.35
   (2R)-3-hydroxy-2-methylpropanoate + NAD ⇌ (2S)-2-methyl-3-oxopropanoate + NADH + H+  (cytosol)
   Genes: rhj:HZY79_16025 or agg:C1N71_08175

4. Isovaleryl-Coa Dehydrogenase, EC 1.3.8.4, 1.3.99.10, 1.3.99.3
   FAD + Isovaleryl-CoA ⇌ FADH2 + Dimethylacryloyl-CoA  (cytosol)
   Genes: boz:DBV39_08730

5. Enoyl-Coa Hydratase, 3-Hydroxyisovaleryl-Coa Forming, EC 4.2.1.17
   Dimethylacryloyl-CoA + H2O ⇌ 3-Hydroxyisovaleryl-CoA  (cytosol)
   Genes: dex:HWD60_13890

6. (S)-Methylmalonate semialdehyde:NAD+ oxidoreductase, EC 1.2.1.3
   3-Oxo-2-methylpropanoate + H2O + NAD ⇌ Methylmalonate + NADH + 2 H+  (cytosol)
   Genes: sha:SH1033 or sha:SH0547 or sha:SH0913 or shh:ShL2_02157

7. Valine Transaminase, EC 2.6.1.42, 2.6.1.6
   L-Valine + 2-Oxoglutarate ⇌ L-Glutamate + 3-Methyl-2-oxobutanoate  (cytosol)
   Genes: shh:ShL2_02236

8. Isoleucine Transaminase, EC 2.6.1.42
   L-Isoleucine + 2-Oxoglutarate ⇌ L-Glutamate + 3MOP  (cytosol)
   Genes: shh:ShL2_02236

9. BRANCHED-CHAINAMINOTRANSFERLEU-RXN, EC 2.6.1.42, 2.6.1.6, 2.6.1.67
   L-Leucine + 2-Oxoglutarate ⇌ L-Glutamate + 4MOP  (cytosol)
   Genes: shh:ShL2_02236

10. 3-methyl-2-oxobutanoate dehydrogenase, 4-Methyl-2-oxopentanoate transforming, EC 1.2.4.4
   4MOP + TPP + H+ ⇌ 3-Methyl-1-hydroxybutyl-TPP + CO2  (cytosol)
   Genes: sha:SH1399 or sha:SH1398 or sta:STHERM_c19760

11. 3-methyl-2-oxobutanoate dehydrogenase, 3-Methyl-2-oxopentanoate transforming, EC 1.2.4.4
   3MOP + TPP + H+ ⇌ 2-Methyl-1-hydroxybutyl-TPP + CO2  (cytosol)
   Genes: sha:SH1399 or sha:SH1398 or sta:STHERM_c19760

12. 3-methyl-2-oxobutanoate dehydrogenase, EC 1.2.4.4
   TPP + H+ + 3-Methyl-2-oxobutanoate ⇌ CO2 + 2-Methyl-1-hydroxypropyl-TPP  (cytosol)
   Genes: sha:SH1399 or sha:SH1398 or sta:STHERM_c19760

13. 3-methyl-2-oxobutanoate dehydrogenase, 2-Methyl-1-hydroxypropyl-ThPP transforming, EC 1.2.4.4
   2-Methyl-1-hydroxypropyl-TPP + Lipoamide ⇌ TPP + S-(2-Methylpropionyl)-dihydrolipoamide  (cytosol)
   Genes: sha:SH1399 or sha:SH1398 or sta:STHERM_c19760

14. Dihydrolipoyllysine-Residue (2-Methylpropanoyl)Transferase, Isobutyryl-Coa Forming, EC 2.3.1.168
   S-(2-Methylpropionyl)-dihydrolipoamide + CoA ⇌ Isobutyryl-CoA + Dihydrolipoamide  (cytosol)
   Genes: sha:SH1400